Organism: Homo sapiens
Category: Metabolic

Description:
A triglyceride (TG, triacylglycerol, TAG, or triacylglyceride) is an ester derived from glycerol and three fatty acids. Triglycerides are the main constituents of body fat in humans and other animals, as well as vegetable fat. They are also present in the blood to enable the bidirectional transference of adipose fat and blood glucose from the liver, and are a major component of human skin oils. (Wikipedia) De novo biosynthesis of triglycerides is also known as the phosphatidic acid pathway, and it is mainly associated with the liver and adipose tissue. All membrane-localized enzymes are coloured dark green in the image. First, dihydroxyacetone phosphate (or glycerone phosphate) from glycolysis is used by the cytosolic enzyme glycerol-3-phosphate dehydrogenase [NAD(+)] to synthesize sn-glycerol 3-phosphate. Second, the mitochondrial outer membrane enzyme glycerol-3-phosphate acyltransferase esterifies an acyl-group to the sn-1 position of sn-glycerol 3-phosphate to form 1-acyl-sn-glycerol 3-phosphate (lysophosphatidic acid or LPA). The next three steps are localized to the endoplasmic reticulum membrane. The enzyme 1-acyl-sn-glycerol-3-phosphate acyltransferase converts LPA into phosphatidic acid (1,2-diacyl-sn-glycerol 3-phosphate) by esterifying an acyl-group to the sn-2 position of the glycerol backbone. Next, magnesium-dependent phosphatidate phosphatase catalyzes the conversion of phosphatidic acid into diacylglycerol. Last, the enzyme diacylglycerol O-acyltransferase synthesizes triacylglycerol from diacylglycerol and a fatty acyl-CoA.

Reactions:
1. NADH + Dihydroxyacetone phosphate + Hydrogen Ion => NAD + Glycerol 3-phosphate; catalysed by Glycerol-3-phosphate dehydrogenase [NAD(+)], cytoplasmic (GPD1)
2. Anteisopentacosanoyl-CoA + Glycerol 3-phosphate => Coenzyme A + LPA(a-25:0/0:0); catalysed by Glycerol-3-phosphate acyltransferase 1, mitochondrial (GPAM)
3. LPA(a-25:0/0:0) + Isoeicosanoyl-CoA => Coenzyme A + PA(a-25:0/i-20:0); catalysed by 1-acyl-sn-glycerol-3-phosphate acyltransferase alpha (AGPAT1)
4. PA(a-25:0/i-20:0) + Water => DG(a-25:0/i-20:0/0:0) + Phosphate; catalysed by Phosphatidate phosphatase LPIN1 (LPIN1)
5. DG(a-25:0/i-20:0/0:0) + Anteisoheptadecanoyl-CoA => Coenzyme A + TG(a-25:0/i-20:0/a-17:0); catalysed by Diacylglycerol O-acyltransferase 1 (DGAT1)

Linked pathways:
Glycolysis via Dihydroxyacetone phosphate

Proteins:
Glycerol-3-phosphate acyltransferase 1, mitochondrial (GPAM, Q9HCL2); Glycerol-3-phosphate dehydrogenase [NAD(+)], cytoplasmic (GPD1, P21695); 1-acyl-sn-glycerol-3-phosphate acyltransferase alpha (AGPAT1, Q99943); Diacylglycerol O-acyltransferase 1 (DGAT1, O75907); Phosphatidate phosphatase LPIN1 (LPIN1, Q14693)

Metabolites:
Anteisoheptadecanoyl-CoA; Anteisopentacosanoyl-CoA; Coenzyme A; DG(a-25:0/i-20:0/0:0); Dihydroxyacetone phosphate; Glycerol 3-phosphate; Hydrogen Ion; Isoeicosanoyl-CoA; LPA(a-25:0/0:0); NAD; NADH; PA(a-25:0/i-20:0); Phosphate; TG(a-25:0/i-20:0/a-17:0); Water

References:
PMID 18238778, PMID 21873652, PMID 16214399, PMID 8944226, PMID 24549054, PMID 7772607, PMID 14702039, PMID 17974005

Pathway: De Novo Triacylglycerol Biosynthesis TG(a-25:0/i-20:0/a-17:0) (SMP0039505, PW040409)